One subsystem of JX_bin_23_pep (JianfengLiu1/Biohydrogen_GEMs_iMeta), a genome-scale metabolic model of an organism or community that the file does not name: 6 reactions and 5 genes.
The model file names no subsystems; reactions are grouped by the subsystem or pathway that their identifiers have in BiGG, VMH, KEGG or MetaCyc, so a group may be only a fragment of its pathway.

1. Citrate synthase, EC 2.3.3.1, 2.3.3.16, 2.3.3.3
   Acetyl-CoA + H2O + Oxaloacetate → Citrate + CoA + H+  (cytosol)
   Genes: JX_bin_23_GM000424
   Rhea 16845, 16846; KEGG R00351; MetaNetX MNXR96920

2. Aconitate hydratase, EC 4.2.1.3
   Citrate ⇌ Isocitrate  (cytosol)
   Rhea 10336, 10337; KEGG R01324; MetaNetX MNXR95384

3. Isocitrate dehydrogenase (NADP), EC 1.1.1.42
   Isocitrate + NADP+ ⇌ 2-Oxoglutarate + CO2 + NADPH  (cytosol)
   Genes: JX_bin_23_GM000401
   Rhea 19629, 19630; KEGG R00267; MetaNetX MNXR100781

4. 2-Oxogluterate dehydrogenase, EC 1.2.1.52, 1.2.4.2, 1.8.1.4, 2.3.1.61
   2-Oxoglutarate + CoA + NAD+ → CO2 + NADH + Succinyl-CoA  (cytosol)
   Genes: JX_bin_23_GM001137
   Rhea 27786, 27787; KEGG R08549; MetaNetX MNXR95655

5. Succinyl-CoA synthetase (ADP-forming), EC 6.2.1.5
   ATP + CoA + Succinate ⇌ ADP + Phosphate + Succinyl-CoA  (cytosol)
   Rhea 17661, 17662; KEGG R00405; MetaNetX MNXR104635

6. Fumarase, EC 4.2.1.2
   Fumarate + H2O ⇌ L-Malate  (cytosol)
   Genes: JX_bin_23_GM001240 or (JX_bin_23_GM000869 and JX_bin_23_GM001240)
   Rhea 12460, 12461; KEGG R01082; MetaNetX MNXR99705

Genes: JX_bin_23_GM001137, JX_bin_23_GM000424, JX_bin_23_GM001240, JX_bin_23_GM000869, JX_bin_23_GM000401

Subsystem: Citric Acid Cycle